One subsystem of EL (cumbof/muODE), a genome-scale metabolic model of an organism or community that the file does not name: 28 reactions and 6 genes.

1. Ethanol:NAD+ oxidoreductase, EC 1.1.1.1
   NAD + Ethanol <-> H+ + NADH + Acetaldehyde  (cytosol)
   Genes: CP001726_1_2472

2. (2R,3S)-3-methylmalate:NAD+ oxidoreductase, EC 1.1.1.85
   NAD + D-erythro-3-Methylmalate -> CO2 + NADH + 2-Oxobutyrate  (cytosol)
   Genes: CP001726_1_586

3. Glycerol:NAD+ oxidoreductase, EC 1.1.1.21
   NAD + Glycerol <-> H+ + NADH + D-Glyceraldehyde  (cytosol)
   Genes: CP001726_1_1695 or CP001726_1_2472

4. acetyl-CoA:3-methyl-2-oxobutanoate C-acetyltransferase (thioester-hydrolysing, carboxymethyl-forming), EC 2.3.3.13
   H2O + Acetyl-CoA + 3-Methyl-2-oxobutanoate -> H+ + CoA + 2-Isopropylmalate  (cytosol)
   Genes: CP001726_1_1862

5. 2-Isopropylmalate hydro-lyase, EC 4.2.1.33
   2-Isopropylmalate <-> H2O + 2-Isopropylmaleate  (cytosol)
   Genes: CP001726_1_584 and CP001726_1_585

6. 3-Isopropylmalate hydro-lyase, EC 4.2.1.33
   3-Isopropylmalate <-> H2O + 2-Isopropylmaleate  (cytosol)
   Genes: CP001726_1_584 and CP001726_1_585

7. 3-isopropylmalate dehydratase, EC 4.2.1.33
   2-Isopropylmalate <-> 3-Isopropylmalate  (cytosol)
   Genes: CP001726_1_584 and CP001726_1_585

8. 3-Isopropylmalate:NAD+ oxidoreductase, EC 1.1.1.85
   NAD + 3-Isopropylmalate <-> H+ + NADH + 2-isopropyl-3-oxosuccinate  (cytosol)
   Genes: CP001726_1_586

9. 2-Oxo-4-methyl-3-carboxypentanoate decarboxylation, EC 1.1.1.85
   H+ + 2-isopropyl-3-oxosuccinate -> CO2 + 4MOP  (cytosol)

10. 4-Methyl-2-oxopentanoate decarboxylase, EC 4.1.1.72
   H+ + 4MOP -> CO2 + 3-Methylbutanal  (cytosol)

11. 3-Methylbutanol:NAD(P) oxidoreductase, EC 1.1.1.1
   NAD + Isoamyl alcohol <-> H+ + NADH + 3-Methylbutanal  (cytosol)
   Genes: CP001726_1_2472

12. 3-isopropylmalate dehydrogenase, EC 1.1.1.85
   NAD + 3-Isopropylmalate -> CO2 + NADH + 4MOP  (cytosol)
   Genes: CP001726_1_586

13. Retinol:NAD+ oxidoreductase, EC 1.1.1.1
   NAD + Retinol <-> H+ + NADH + Retinal  (cytosol)
   Genes: CP001726_1_2472

14. (R)-Mevalonate:NAD+ oxidoreductase, EC 1.1.1.1
   NADH + Mevaldate -> NAD + Mevalonic acid  (cytosol)
   Genes: CP001726_1_2472

15. Propane-1,3-diol:NAD+ 1-oxidoreductase, EC 1.1.1.202
   H+ + NADH + Propanal <-> NAD + Optal  (cytosol)
   Genes: CP001726_1_2472

16. Phenylethylalcohol:NAD+ oxidoreductase, EC 1.1.1.1
   NAD + 2-phenylethanol <-> H+ + NADH + alpha-Tolualdehyde  (cytosol)
   Genes: CP001726_1_2472

17. (3S)-3-Methyl-2-oxopentanoate carboxy-lyase, EC 4.1.1.72
   H+ + 3MOP -> CO2 + 2-Methylbutanal  (cytosol)

18. 4-Hydroxyphenylethanol:NAD+ oxidoreductase, EC 1.1.1.1
   NAD + Tyrosol <-> H+ + NADH + 4-Hydroxyphenylacetaldehyde  (cytosol)
   Genes: CP001726_1_2472

19. rxn03282, EC 1.1.1.1
   NAD + 5beta-Cholestane-3alpha,7alpha,26-triol <-> H+ + NADH + 3alpha,7alpha-Dihydroxy-5beta-cholestan-26-al  (cytosol)
   Genes: CP001726_1_2472

20. 3,4-Dihydroxyphenylethyleneglycol:NAD+ oxidoreductase, EC 1.1.1.1
   NAD + 3,4-Dihydroxyphenylethyleneglycol <-> H+ + NADH + 3,4-Dihydroxymandelaldehyde  (cytosol)
   Genes: CP001726_1_2472

21. 1-hydroxymethylnaphthalene:NAD+ oxidoreductase, EC 1.1.1.1
   NAD + 1-Naphthalenemethanol <-> H+ + NADH + 1-Naphthaldehyde  (cytosol)
   Genes: CP001726_1_2472

22. (2-naphthyl)methanol:NAD+ oxidoreductase, EC 1.1.1.1
   NAD + (2-Naphthyl)methanol <-> H+ + NADH + 2-Naphthaldehyde  (cytosol)
   Genes: CP001726_1_2472

23. Trichloroethanol:NAD+ oxidoreductase, EC 1.1.1.1
   H+ + NADH + Chloral hydrate -> H2O + NAD + Trichloroethanol  (cytosol)
   Genes: CP001726_1_2472

24. alcophosphamide:NAD+ oxidoreductase, EC 1.1.1.1
   H+ + NADH + Aldophosphamide <-> NAD + Alcophosphamide  (cytosol)
   Genes: CP001726_1_2472

25. 2-phenyl-1,3-propanediol monocarbamate:NAD+ oxidoreductase, EC 1.1.1.1
   NAD + 2-Phenyl-1,3-propanediol monocarbamate <-> H+ + NADH + 3-Carbamoyl-2-phenylpropionaldehyde  (cytosol)
   Genes: CP001726_1_2472

26. 4-hydroxy-5-phenyltetrahydro-1,3-oxazin-2-one:NAD+ oxidoreductase, EC 1.1.1.1
   NAD + 4-Hydroxy-5-phenyltetrahydro-1,3-oxazin-2-one <-> H+ + NADH + 5-Phenyl-1,3-oxazinane-2,4-dione  (cytosol)
   Genes: CP001726_1_2472

27. trans-3-Chloro-2-propene-1-ol:NAD+ oxidoreductase, EC 1.1.1.1
   NAD + trans-3-Chloro-2-propene-1-ol <-> H+ + NADH + 3-Chloroallyl aldehyde  (cytosol)
   Genes: CP001726_1_2472

28. cis-3-Chloro-2-propene-1-ol:NAD+ oxidoreductase, EC 1.1.1.1
   NAD + cis-3-Chloro-2-propene-1-ol <-> H+ + NADH + cis-3-Chloroallyl aldehyde  (cytosol)
   Genes: CP001726_1_2472

Subsystem: 3-methylbutanol biosynthesis (engineered)